Pathway: Biosynthesis of secondary metabolites - Colwellia sp. PAMC 20917 (part 3 of 3)
KEGG pathway coz01110
Organism: Colwellia sp. PAMC 20917 (Prokaryotes > Bacteria > other Gammaproteobacteria > Colwellia)
Genes are placed on KEGG's reference pathway by orthology. The organism may not use every step.

Further reactions
  L-Glutamate 5-semialdehyde <=> L-Glutamyl 5-phosphate. L-Glutamate 5-semialdehyde + Orthophosphate + NADP+ <=> L-Glutamyl 5-phosphate + NADPH + H+ (R03313, EC 1.2.1.41). Catalysed by glutamate-5-semialdehyde dehydrogenase: proA (A3Q34_13325).
  N-Acetyl-L-glutamate 5-semialdehyde <=> N-Acetyl-L-glutamate 5-phosphate. N-Acetyl-L-glutamate 5-semialdehyde + Orthophosphate + NADP+ <=> N-Acetyl-L-glutamate 5-phosphate + NADPH + H+ (R03443, EC 1.2.1.38). Catalysed by N-acetyl-gamma-glutamyl-phosphate reductase: A3Q34_12310.
  S-Adenosylmethioninamine + Putrescine <=> Spermidine. S-Adenosylmethioninamine + Putrescine <=> 5'-Methylthioadenosine + Spermidine (R01920, EC 2.5.1.16). Catalysed by spermidine synthase: A3Q34_12100, A3Q34_14070, A3Q34_17095.
  sn-Glycerol 3-phosphate <=> Glycerone phosphate. sn-Glycerol 3-phosphate + NAD+ <=> Glycerone phosphate + NADH + H+ (R00842, EC 1.1.1.94). Catalysed by glycerol-3-phosphate dehydrogenase (NAD(P)+): A3Q34_09350.
  sn-Glycerol 3-phosphate <=> Glycerone phosphate. sn-Glycerol 3-phosphate + NADP+ <=> Glycerone phosphate + NADPH + H+ (R00844, EC 1.1.1.94). Catalysed by glycerol-3-phosphate dehydrogenase (NAD(P)+): A3Q34_09350.
  sn-Glycerol 3-phosphate <=> Glycerone phosphate. sn-Glycerol 3-phosphate + FAD <=> Glycerone phosphate + FADH2 (R00848, EC 1.1.5.3). Catalysed by glycerol-3-phosphate dehydrogenase: glpD (A3Q34_13845).
  sn-Glycerol 3-phosphate <=> 1-Acyl-sn-glycerol 3-phosphate. sn-Glycerol 3-phosphate + Acyl-CoA <=> 1-Acyl-sn-glycerol 3-phosphate + CoA (R00851, EC 2.3.1.15). Catalysed by glycerol-3-phosphate O-acyltransferase: A3Q34_09875.
  sn-Glycerol 3-phosphate <=> 1-Acyl-sn-glycerol 3-phosphate. Acyl phosphate + sn-Glycerol 3-phosphate <=> 1-Acyl-sn-glycerol 3-phosphate + Orthophosphate (R12241, EC 2.3.1.275). Catalysed by acyl phosphate:glycerol-3-phosphate acyltransferase: A3Q34_07795.
  D-Ribulose 5-phosphate <=> D-Xylulose 5-phosphate (R01529, EC 5.1.3.1). Catalysed by ribulose-phosphate 3-epimerase: A3Q34_12490.
  2-Polyprenyl-6-methoxyphenol <=> 2-Polyprenyl-6-methoxy-1,4-benzoquinone. 2-Polyprenyl-6-methoxyphenol + Oxygen <=> 2-Polyprenyl-6-methoxy-1,4-benzoquinone + H2O (R08773, EC 1.14.13.-). Catalysed by 2-octaprenyl-6-methoxyphenol hydroxylase: A3Q34_04360.
  2-Polyprenyl-6-methoxy-1,4-benzoquinone <=> 2-Polyprenyl-3-methyl-6-methoxy-1,4-benzoquinone. 2-Polyprenyl-6-methoxy-1,4-benzoquinone + S-Adenosyl-L-methionine <=> 2-Polyprenyl-3-methyl-6-methoxy-1,4-benzoquinone + S-Adenosyl-L-homocysteine (R08774). Catalysed by demethylmenaquinone methyltransferase / 2-methoxy-6-polyprenyl-1,4-benzoquinol methylase: ubiE.
  2-Polyprenyl-3-methyl-6-methoxy-1,4-benzoquinone <=> 2-Polyprenyl-3-methyl-5-hydroxy-6-methoxy-1,4-benzoquinone. 2-Polyprenyl-3-methyl-6-methoxy-1,4-benzoquinone + Reduced acceptor + Oxygen <=> 2-Polyprenyl-3-methyl-5-hydroxy-6-methoxy-1,4-benzoquinone + Acceptor + H2O (R08775, EC 1.14.13.-). Catalysed by 3-demethoxyubiquinol 3-hydroxylase: ubiF.
  D-Fructose 6-phosphate <=> D-Fructose 1,6-bisphosphate. ATP + D-Fructose 6-phosphate <=> ADP + D-Fructose 1,6-bisphosphate (R00756, EC 2.7.1.11). Catalysed by 6-phosphofructokinase 1: A3Q34_01390.
  D-Fructose 1,6-bisphosphate <=> Glycerone phosphate + D-Glyceraldehyde 3-phosphate (R01068, EC 4.1.2.13). Catalysed by fructose-bisphosphate aldolase, class II: A3Q34_07490, A3Q34_10545.
  D-Glyceraldehyde 3-phosphate <=> Glycerone phosphate (R01015, EC 5.3.1.1). Catalysed by triosephosphate isomerase (TIM): A3Q34_01980.
  D-Glyceraldehyde 3-phosphate <=> 3-Phospho-D-glyceroyl phosphate. D-Glyceraldehyde 3-phosphate + Orthophosphate + NAD+ <=> 3-Phospho-D-glyceroyl phosphate + NADH + H+ (R01061, EC 1.2.1.12). Catalysed by glyceraldehyde 3-phosphate dehydrogenase (phosphorylating): A3Q34_01330, A3Q34_01350.
  D-Glyceraldehyde 3-phosphate + D-Fructose 6-phosphate <=> D-Erythrose 4-phosphate + D-Xylulose 5-phosphate. D-Fructose 6-phosphate + D-Glyceraldehyde 3-phosphate <=> D-Erythrose 4-phosphate + D-Xylulose 5-phosphate (R01067, EC 2.2.1.1). Catalysed by transketolase: A3Q34_07475.
  D-Glyceraldehyde 3-phosphate + Sedoheptulose 7-phosphate <=> D-Xylulose 5-phosphate + D-Ribose 5-phosphate. Sedoheptulose 7-phosphate + D-Glyceraldehyde 3-phosphate <=> D-Ribose 5-phosphate + D-Xylulose 5-phosphate (R01641, EC 2.2.1.1). Catalysed by transketolase: A3Q34_07475.
  D-Ribose 5-phosphate <=> 5-Phospho-alpha-D-ribose 1-diphosphate. ATP + D-Ribose 5-phosphate <=> AMP + 5-Phospho-alpha-D-ribose 1-diphosphate (R01049, EC 2.7.6.1). Catalysed by ribose-phosphate pyrophosphokinase: A3Q34_15440.
  D-Ribose 5-phosphate <=> D-Ribulose 5-phosphate (R01056, EC 5.3.1.6). Catalysed by ribose 5-phosphate isomerase A: A3Q34_06285.
  D-Glyceraldehyde 3-phosphate + Sedoheptulose 7-phosphate <=> D-Erythrose 4-phosphate + D-Fructose 6-phosphate. Sedoheptulose 7-phosphate + D-Glyceraldehyde 3-phosphate <=> D-Erythrose 4-phosphate + D-Fructose 6-phosphate (R08575, EC 2.2.1.2). Catalysed by transaldolase: A3Q34_06710, A3Q34_19290.
  D-Fructose 6-phosphate <=> D-Fructose 1,6-bisphosphate. D-Fructose 1,6-bisphosphate + H2O <=> D-Fructose 6-phosphate + Orthophosphate (R00762, EC 3.1.3.11). Catalysed by fructose-1,6-bisphosphatase I: A3Q34_08195, A3Q34_10550.
  2-Oxoadipate <=> Glutaryl-CoA. 2-Oxoadipate + CoA + NAD+ <=> Glutaryl-CoA + CO2 + NADH + H+ (R01933, EC 1.2.1.-). Catalysed by dihydrolipoyl dehydrogenase: A3Q34_13390; 2-oxoglutarate dehydrogenase E2 component (dihydrolipoamide succinyltransferase): A3Q34_15660.
  Glutaryl-CoA <=> Crotonoyl-CoA. Glutaryl-CoA + Electron-transferring flavoprotein <=> Crotonoyl-CoA + Reduced electron-transferring flavoprotein + CO2 (R02488, EC 1.3.8.6). Catalysed by glutaryl-CoA dehydrogenase: A3Q34_12165, A3Q34_17630, A3Q34_19115.
  Indole <=> L-Tryptophan. L-Serine + Indole <=> L-Tryptophan + H2O (R00674, EC 4.2.1.20). Catalysed by tryptophan synthase alpha chain: A3Q34_03070; tryptophan synthase beta chain: A3Q34_03065.
  L-Arginine <=> Agmatine. L-Arginine <=> Agmatine + CO2 (R00566, EC 4.1.1.19). Catalysed by arginine decarboxylase: A3Q34_06855.
  Agmatine <=> Putrescine. Agmatine + H2O <=> Putrescine + Urea (R01157, EC 3.5.3.11). Catalysed by agmatinase: A3Q34_06860, A3Q34_15505, A3Q34_17085.
  Prephenate <=> 3-(4-Hydroxyphenyl)pyruvate. Prephenate + NAD+ <=> 3-(4-Hydroxyphenyl)pyruvate + CO2 + NADH + H+ (R01728, EC 1.3.1.12). Catalysed by chorismate mutase / prephenate dehydrogenase: tyrA.
  Isocitrate <=> 2-Oxoglutarate. Isocitrate + NAD+ <=> 2-Oxoglutarate + CO2 + NADH + H+ (R00709, EC 1.1.1.41). Catalysed by isocitrate dehydrogenase (NAD+): A3Q34_15910.
  Isocitrate <=> Oxalosuccinate. Isocitrate + NADP+ <=> Oxalosuccinate + NADPH + H+ (R01899, EC 1.1.1.42). Catalysed by isocitrate dehydrogenase: A3Q34_00475, A3Q34_00485.
  Oxalosuccinate <=> 2-Oxoglutarate. Oxalosuccinate <=> 2-Oxoglutarate + CO2 (R00268, EC 1.1.1.42). Catalysed by isocitrate dehydrogenase: A3Q34_00475, A3Q34_00485.
  (S)-Malate <=> Fumarate. (S)-Malate <=> Fumarate + H2O (R01082, EC 4.2.1.2). Catalysed by fumarate hydratase, class I: A3Q34_03175; fumarate hydratase, class II: aspA (A3Q34_19000).
  D-Glucose 1-phosphate <=> alpha-D-Glucose 6-phosphate (R00959, EC 5.4.2.2). Catalysed by phosphoglucomutase: A3Q34_16100.
  alpha-D-Glucose 6-phosphate <=> beta-D-Glucose 6-phosphate (R02739, EC 5.1.3.15, 5.3.1.9). Catalysed by glucose-6-phosphate 1-epimerase: A3Q34_06010; glucose-6-phosphate isomerase: pgi (A3Q34_01570), A3Q34_06035, A3Q34_10555, pgi (A3Q34_13460), A3Q34_19295.
  beta-D-Glucose 6-phosphate <=> D-Glucono-1,5-lactone 6-phosphate. beta-D-Glucose 6-phosphate + NADP+ <=> D-Glucono-1,5-lactone 6-phosphate + NADPH + H+ (R02736, EC 1.1.1.363, 1.1.1.49). Catalysed by glucose-6-phosphate 1-dehydrogenase: A3Q34_01375.
  D-Glucono-1,5-lactone 6-phosphate <=> 6-Phospho-D-gluconate. D-Glucono-1,5-lactone 6-phosphate + H2O <=> 6-Phospho-D-gluconate (R02035, EC 3.1.1.31). Catalysed by 6-phosphogluconolactonase: A3Q34_01370.
  6-Phospho-D-gluconate <=> D-Ribulose 5-phosphate. 6-Phospho-D-gluconate + NADP+ <=> D-Ribulose 5-phosphate + CO2 + NADPH + H+ (R01528, EC 1.1.1.44). Catalysed by 6-phosphogluconate dehydrogenase: A3Q34_01345.
  6-Phospho-D-gluconate <=> D-Ribulose 5-phosphate. 6-Phospho-D-gluconate + NAD+ <=> D-Ribulose 5-phosphate + CO2 + NADH + H+ (R10221, EC 1.1.1.343). Catalysed by 6-phosphogluconate dehydrogenase: A3Q34_01345.
  beta-D-Glucose 6-phosphate <=> D-Glucono-1,5-lactone 6-phosphate. beta-D-Glucose 6-phosphate + NAD+ <=> D-Glucono-1,5-lactone 6-phosphate + NADH + H+ (R10907, EC 1.1.1.363). Catalysed by glucose-6-phosphate 1-dehydrogenase: A3Q34_01375.
  alpha-D-Glucose 6-phosphate <=> beta-D-Fructose 6-phosphate (R02740, EC 5.3.1.9). Catalysed by glucose-6-phosphate isomerase: pgi, A3Q34_06035, A3Q34_10555, A3Q34_19295.
  alpha-D-Glucose 6-phosphate <=> D-Fructose 6-phosphate (R13199, EC 5.3.1.9). Catalysed by glucose-6-phosphate isomerase: pgi, A3Q34_06035, A3Q34_10555, A3Q34_19295.
  D-Glucose 1-phosphate <=> D-Glucose 6-phosphate (R08639, EC 5.4.2.2). Catalysed by phosphoglucomutase: A3Q34_16100.
  D-Glucose 6-phosphate <=> D-Glucose. ATP + D-Glucose <=> ADP + D-Glucose 6-phosphate (R00299, EC 2.7.1.2). Catalysed by glucokinase: A3Q34_01360.
  D-Glucose 6-phosphate <=> D-Fructose 6-phosphate (R00771, EC 5.3.1.9). Catalysed by glucose-6-phosphate isomerase: pgi, A3Q34_06035, A3Q34_10555, A3Q34_19295.
  1D-myo-Inositol 3-phosphate <=> myo-Inositol. 1D-myo-Inositol 3-phosphate + H2O <=> myo-Inositol + Orthophosphate (R01187, EC 3.1.3.25). Catalysed by myo-inositol-1(or 4)-monophosphatase: A3Q34_15005.
  Starch <=> D-Glucose 1-phosphate. Starch + Orthophosphate <=> Amylose + D-Glucose 1-phosphate (R02111, EC 2.4.1.1). Catalysed by glycogen phosphorylase: A3Q34_19385; 4-alpha-glucanotransferase: A3Q34_19370; pullulanase: A3Q34_05255, A3Q34_05260.
  Starch <=> Maltose + Dextrin. Starch <=> Dextrin + Maltose (R02112, EC 3.2.1.1). Catalysed by alpha-amylase: A3Q34_04185.
  Maltodextrin <=> Maltose. Maltodextrin + H2O <=> Maltose (R11262, EC 3.2.1.1). Catalysed by alpha-amylase: A3Q34_04185.
  L-Homoserine <=> O-Succinyl-L-homoserine. Succinyl-CoA + L-Homoserine <=> CoA + O-Succinyl-L-homoserine (R01777, EC 2.3.1.46). Catalysed by homoserine O-succinyltransferase/O-acetyltransferase: A3Q34_05770.
  O-Succinyl-L-homoserine <=> Succinate + L-Cystathionine. O-Succinyl-L-homoserine + L-Cysteine <=> L-Cystathionine + Succinate (R03260, EC 2.5.1.48). Catalysed by cystathionine gamma-synthase: A3Q34_09195.
  Succinate <=> Succinyl-CoA. ATP + Succinate + CoA <=> ADP + Orthophosphate + Succinyl-CoA (R00405, EC 6.2.1.5). Catalysed by succinyl-CoA synthetase alpha subunit: A3Q34_15670; succinyl-CoA synthetase beta subunit: sucC (A3Q34_15665).
  Succinate <=> Fumarate. Quinone + Succinate <=> Hydroquinone + Fumarate (R02164, EC 1.3.5.1). Catalysed by succinate dehydrogenase flavoprotein subunit: sdhA (A3Q34_15645); succinate dehydrogenase iron-sulfur subunit: sdhB (A3Q34_15650); succinate dehydrogenase cytochrome b subunit: A3Q34_15635; succinate dehydrogenase membrane anchor subunit: sdhD (A3Q34_15640); succinate dehydrogenase iron-sulfur subunit: frdB (A3Q34_01940); succinate dehydrogenase subunit C: A3Q34_01930.
  L-Threonine <=> Glycine. L-Threonine <=> Glycine + Acetaldehyde (R00751, EC 4.1.2.48). Catalysed by threonine aldolase: A3Q34_07015.
  L-Threonine <=> 2-Oxobutanoate. L-Threonine <=> 2-Oxobutanoate + Ammonia (R00996, EC 4.3.1.19). Catalysed by threonine dehydratase: A3Q34_10875.
  Penicillin <=> 6-Aminopenicillanate. Penicillin + H2O <=> Carboxylate + 6-Aminopenicillanate (R02170, EC 3.5.1.11). Catalysed by penicillin G amidase: A3Q34_14175.
  Fe-coproporphyrin III <=> Coproporphyrin III. Fe-coproporphyrin III + 2 H+ <=> Coproporphyrin III + Fe2+ (R11329, EC 4.99.1.9). Catalysed by protoporphyrin/coproporphyrin ferrochelatase: hemH.
  Aminofructose 6-phosphate <=> Iminoerythrose 4-phosphate. Aminofructose 6-phosphate + D-Ribose 5-phosphate <=> Iminoerythrose 4-phosphate + Sedoheptulose 7-phosphate (R06590, EC 2.2.1.1). Catalysed by transketolase: A3Q34_07475.
  AMP <=> ADP. ATP + AMP <=> 2 ADP (R00127, EC 2.7.4.3). Catalysed by adenylate kinase: A3Q34_15760.
  IMP <=> 1-(5'-Phosphoribosyl)-5-formamido-4-imidazolecarboxamide. IMP + H2O <=> 1-(5'-Phosphoribosyl)-5-formamido-4-imidazolecarboxamide (R01127, EC 3.5.4.10). Catalysed by phosphoribosylaminoimidazolecarboxamide formyltransferase / IMP cyclohydrolase: purH (A3Q34_08900).
  IMP <=> Xanthosine 5'-phosphate. IMP + NAD+ + H2O <=> Xanthosine 5'-phosphate + NADH + H+ (R01130, EC 1.1.1.205). Catalysed by IMP dehydrogenase: A3Q34_07510.
  Xanthosine 5'-phosphate <=> Xanthosine. Xanthosine 5'-phosphate + H2O <=> Xanthosine + Orthophosphate (R02719, EC 3.1.3.5). Catalysed by 5'-nucleotidase: A3Q34_04980; 5'/3'-nucleotidase: A3Q34_05805.
  Xanthosine <=> Xanthine. Xanthosine + Orthophosphate <=> Xanthine + alpha-D-Ribose 1-phosphate (R02297, EC 2.4.2.1). Catalysed by purine-nucleoside phosphorylase: deoD (A3Q34_00450), deoD (A3Q34_19160); purine/pyrimidine-nucleoside phosphorylase: A3Q34_10835.
  L-Asparagine <=> L-Aspartate. L-Asparagine + H2O <=> L-Aspartate + Ammonia (R00485, EC 3.5.1.1). Catalysed by L-asparaginase: ansA (A3Q34_00330).
  Sulfate <=> Adenylyl sulfate. ATP + Sulfate <=> Diphosphate + Adenylyl sulfate (R00529, EC 2.7.7.4). Catalysed by sulfate adenylyltransferase subunit 1: A3Q34_09595; sulfate adenylyltransferase subunit 2: A3Q34_09600.
  L-Asparagine <=> L-Aspartate. ATP + L-Aspartate + L-Glutamine + H2O <=> AMP + Diphosphate + L-Asparagine + L-Glutamate (R00578, EC 6.3.5.4). Catalysed by asparagine synthase (glutamine-hydrolysing): A3Q34_09455, asnB (A3Q34_18540).
  N-Acetylornithine <=> L-Ornithine. N-Acetylornithine + H2O <=> Acetate + L-Ornithine (R00669, EC 3.5.1.16). Catalysed by acetylornithine deacetylase: A3Q34_12305.
  Ethanol <=> Acetaldehyde. Ethanol + NAD+ <=> Acetaldehyde + NADH + H+ (R00754, EC 1.1.1.1). Catalysed by S-(hydroxymethyl)glutathione dehydrogenase / alcohol dehydrogenase: A3Q34_05885, A3Q34_11275; alcohol dehydrogenase, propanol-preferring: A3Q34_04260.
  5-Phosphoribosylamine <=> 5-Phospho-alpha-D-ribose 1-diphosphate. 5-Phosphoribosylamine + Diphosphate + L-Glutamate <=> L-Glutamine + 5-Phospho-alpha-D-ribose 1-diphosphate + H2O (R01072, EC 2.4.2.14). Catalysed by amidophosphoribosyltransferase: A3Q34_04570.
  L-Leucine <=> 4-Methyl-2-oxopentanoate. L-Leucine + H2O + NAD+ <=> 4-Methyl-2-oxopentanoate + Ammonia + NADH + H+ (R01088, EC 1.4.1.9). Catalysed by leucine dehydrogenase: A3Q34_01325.
  L-Leucine <=> 4-Methyl-2-oxopentanoate. L-Leucine + 2-Oxoglutarate <=> 4-Methyl-2-oxopentanoate + L-Glutamate (R01090, EC 2.6.1.42). Catalysed by branched-chain amino acid aminotransferase: A3Q34_10865.
  Butanoyl-CoA <=> Crotonoyl-CoA. Butanoyl-CoA + NAD+ <=> Crotonoyl-CoA + NADH + H+ (R01171, EC 1.3.1.44). Catalysed by enoyl-[acyl-carrier protein] reductase / trans-2-enoyl-CoA reductase (NAD+): A3Q34_14570.
  Butanoyl-CoA <=> Crotonoyl-CoA. Butanoyl-CoA + FAD <=> FADH2 + Crotonoyl-CoA (R01175, EC 1.3.8.7). Catalysed by acyl-CoA dehydrogenase: A3Q34_19610.
  alpha-D-Glucose <=> beta-D-Glucose (R01602, EC 5.1.3.3). Catalysed by aldose 1-epimerase: A3Q34_13150.
  beta-D-Glucose <=> beta-D-Glucose 6-phosphate. ATP + beta-D-Glucose <=> ADP + beta-D-Glucose 6-phosphate (R01600, EC 2.7.1.2). Catalysed by glucokinase: A3Q34_01360.
  Apo-[acyl-carrier protein] <=> Acyl-carrier protein. CoA + Apo-[acyl-carrier protein] <=> Adenosine 3',5'-bisphosphate + Acyl-carrier protein (R01625, EC 2.7.8.7). Catalysed by holo-[acyl-carrier protein] synthase: A3Q34_07110.
  alpha-D-Glucose <=> alpha-D-Glucose 6-phosphate. ATP + alpha-D-Glucose <=> ADP + alpha-D-Glucose 6-phosphate (R01786, EC 2.7.1.2). Catalysed by glucokinase: A3Q34_01360.
  (S)-3-Hydroxybutanoyl-CoA <=> Acetoacetyl-CoA. (S)-3-Hydroxybutanoyl-CoA + NAD+ <=> Acetoacetyl-CoA + NADH + H+ (R01975, EC 1.1.1.35). Catalysed by 3-hydroxyacyl-CoA dehydrogenase / enoyl-CoA hydratase / 3-hydroxybutyryl-CoA epimerase: fadJ (A3Q34_14950); 3-hydroxyacyl-CoA dehydrogenase / enoyl-CoA hydratase / 3-hydroxybutyryl-CoA epimerase / enoyl-CoA isomerase: fadB (A3Q34_08220).
  N-Acetylornithine <=> N-Acetyl-L-glutamate 5-semialdehyde. N-Acetylornithine + 2-Oxoglutarate <=> N-Acetyl-L-glutamate 5-semialdehyde + L-Glutamate (R02283, EC 2.6.1.11). Catalysed by acetylornithine/N-succinyldiaminopimelate aminotransferase: A3Q34_12765.
  Prunasin <=> Mandelonitrile. Prunasin + H2O <=> Mandelonitrile + D-Glucose (R02558, EC 3.2.1.21). Catalysed by beta-glucosidase: A3Q34_03635, A3Q34_03790.
  Prunasin <=> Amygdalin. Prunasin + D-Glucose <=> Amygdalin + H2O (R02985, EC 3.2.1.21). Catalysed by beta-glucosidase: A3Q34_03635, A3Q34_03790.
  (S)-3-Hydroxybutanoyl-CoA <=> Crotonoyl-CoA. (S)-3-Hydroxybutanoyl-CoA <=> Crotonoyl-CoA + H2O (R03026, EC 4.2.1.17). Catalysed by 3-hydroxyacyl-CoA dehydrogenase / enoyl-CoA hydratase / 3-hydroxybutyryl-CoA epimerase: fadJ; 3-hydroxyacyl-CoA dehydrogenase / enoyl-CoA hydratase / 3-hydroxybutyryl-CoA epimerase / enoyl-CoA isomerase: fadB.
  (S)-2-Methylbutanoyl-CoA <=> 2-Methylbut-2-enoyl-CoA. (S)-2-Methylbutanoyl-CoA + Acceptor <=> 2-Methylbut-2-enoyl-CoA + Reduced acceptor (R03172, EC 1.3.8.7). Catalysed by acyl-CoA dehydrogenase: A3Q34_19610.
  Links (S)-2-Methylbutanoyl-CoA and CoA. (S)-2-Methylbutanoyl-CoA + Enzyme N6-(dihydrolipoyl)lysine <=> CoA + [Dihydrolipoyllysine-residue (2-methylpropanoyl)transferase] S-(2-methylbutanoyl)dihydrolipoyllysine (R03174, EC 2.3.1.168). Catalysed by 2-oxoisovalerate dehydrogenase E2 component (dihydrolipoyl transacylase): A3Q34_16120.
  5-Phosphoribosylamine <=> 5'-Phosphoribosylglycinamide. ATP + 5-Phosphoribosylamine + Glycine <=> ADP + Orthophosphate + 5'-Phosphoribosylglycinamide (R04144, EC 6.3.4.13). Catalysed by phosphoribosylamine---glycine ligase: A3Q34_08890.
  5'-Phosphoribosylglycinamide <=> 5'-Phosphoribosyl-N-formylglycinamide. 10-Formyltetrahydrofolate + 5'-Phosphoribosylglycinamide <=> Tetrahydrofolate + 5'-Phosphoribosyl-N-formylglycinamide (R04325, EC 2.1.2.2). Catalysed by phosphoribosylglycinamide formyltransferase 1: purN (A3Q34_02400).
  5'-Phosphoribosyl-N-formylglycinamide <=> 2-(Formamido)-N1-(5'-phosphoribosyl)acetamidine. ATP + 5'-Phosphoribosyl-N-formylglycinamide + L-Glutamine + H2O <=> ADP + Orthophosphate + 2-(Formamido)-N1-(5'-phosphoribosyl)acetamidine + L-Glutamate (R04463, EC 6.3.5.3). Catalysed by phosphoribosylformylglycinamidine synthase: A3Q34_04490.
  2-(Formamido)-N1-(5'-phosphoribosyl)acetamidine <=> Aminoimidazole ribotide. ATP + 2-(Formamido)-N1-(5'-phosphoribosyl)acetamidine <=> ADP + Orthophosphate + Aminoimidazole ribotide (R04208, EC 6.3.3.1). Catalysed by phosphoribosylformylglycinamidine cyclo-ligase: A3Q34_02395.
  Aminoimidazole ribotide <=> 5-Carboxyamino-1-(5-phospho-D-ribosyl)imidazole. ATP + Aminoimidazole ribotide + HCO3- <=> ADP + Orthophosphate + 5-Carboxyamino-1-(5-phospho-D-ribosyl)imidazole (R07404, EC 6.3.4.18). Catalysed by 5-(carboxyamino)imidazole ribonucleotide synthase: A3Q34_18420.
  5-Carboxyamino-1-(5-phospho-D-ribosyl)imidazole <=> 1-(5-Phospho-D-ribosyl)-5-amino-4-imidazolecarboxylate (R07405, EC 5.4.99.18). Catalysed by 5-(carboxyamino)imidazole ribonucleotide mutase: A3Q34_10280, purE (A3Q34_18415).
  1-(5-Phospho-D-ribosyl)-5-amino-4-imidazolecarboxylate <=> 1-(5'-Phosphoribosyl)-5-amino-4-(N-succinocarboxamide)-imidazole. ATP + 1-(5-Phospho-D-ribosyl)-5-amino-4-imidazolecarboxylate + L-Aspartate <=> ADP + Orthophosphate + 1-(5'-Phosphoribosyl)-5-amino-4-(N-succinocarboxamide)-imidazole (R04591, EC 6.3.2.6). Catalysed by phosphoribosylaminoimidazole-succinocarboxamide synthase: A3Q34_01450.
  1-(5'-Phosphoribosyl)-5-amino-4-(N-succinocarboxamide)-imidazole <=> 1-(5'-Phosphoribosyl)-5-amino-4-imidazolecarboxamide. 1-(5'-Phosphoribosyl)-5-amino-4-(N-succinocarboxamide)-imidazole <=> Fumarate + 1-(5'-Phosphoribosyl)-5-amino-4-imidazolecarboxamide (R04559, EC 4.3.2.2). Catalysed by adenylosuccinate lyase: A3Q34_01310.
  1-(5'-Phosphoribosyl)-5-amino-4-imidazolecarboxamide <=> 1-(5'-Phosphoribosyl)-5-formamido-4-imidazolecarboxamide. 10-Formyltetrahydrofolate + 1-(5'-Phosphoribosyl)-5-amino-4-imidazolecarboxamide <=> Tetrahydrofolate + 1-(5'-Phosphoribosyl)-5-formamido-4-imidazolecarboxamide (R04560, EC 2.1.2.3). Catalysed by phosphoribosylaminoimidazolecarboxamide formyltransferase / IMP cyclohydrolase: purH.
  (2S,3S)-3-Hydroxy-2-methylbutanoyl-CoA <=> 2-Methylacetoacetyl-CoA. (2S,3S)-3-Hydroxy-2-methylbutanoyl-CoA + NAD+ <=> 2-Methylacetoacetyl-CoA + NADH + H+ (R04203, EC 1.1.1.35). Catalysed by 3-hydroxyacyl-CoA dehydrogenase / enoyl-CoA hydratase / 3-hydroxybutyryl-CoA epimerase: fadJ; 3-hydroxyacyl-CoA dehydrogenase / enoyl-CoA hydratase / 3-hydroxybutyryl-CoA epimerase / enoyl-CoA isomerase: fadB.
  (2S,3S)-3-Hydroxy-2-methylbutanoyl-CoA <=> 2-Methylbut-2-enoyl-CoA. (2S,3S)-3-Hydroxy-2-methylbutanoyl-CoA <=> 2-Methylbut-2-enoyl-CoA + H2O (R04204, EC 4.2.1.17). Catalysed by 3-hydroxyacyl-CoA dehydrogenase / enoyl-CoA hydratase / 3-hydroxybutyryl-CoA epimerase: fadJ; 3-hydroxyacyl-CoA dehydrogenase / enoyl-CoA hydratase / 3-hydroxybutyryl-CoA epimerase / enoyl-CoA isomerase: fadB.
  2-Octaprenyl-6-methoxy-1,4-benzoquinone <=> 2-Octaprenyl-3-methyl-6-methoxy-1,4-benzoquinone. 2-Octaprenyl-6-methoxy-1,4-benzoquinone + S-Adenosyl-L-methionine <=> 2-Octaprenyl-3-methyl-6-methoxy-1,4-benzoquinone + S-Adenosyl-L-homocysteine (R04990). Catalysed by demethylmenaquinone methyltransferase / 2-methoxy-6-polyprenyl-1,4-benzoquinol methylase: ubiE.
  2-Octaprenyl-3-methyl-5-hydroxy-6-methoxy-1,4-benzoquinone <=> Ubiquinone-8. 2-Octaprenyl-3-methyl-5-hydroxy-6-methoxy-1,4-benzoquinone + S-Adenosyl-L-methionine <=> Ubiquinone-8 + S-Adenosyl-L-homocysteine (R05614, EC 2.1.1.64). Catalysed by 2-polyprenyl-6-hydroxyphenyl methylase / 3-demethylubiquinone-9 3-methyltransferase: A3Q34_02075, A3Q34_05100.
  UDP-glucose <=> D-Glucose 1-phosphate. UTP + D-Glucose 1-phosphate <=> Diphosphate + UDP-glucose (R00289, EC 2.7.7.9). Catalysed by UTP--glucose-1-phosphate uridylyltransferase: A3Q34_06040.
  D-Fructose <=> D-Fructose 6-phosphate. ATP + D-Fructose <=> ADP + D-Fructose 6-phosphate (R00760, EC 2.7.1.4). Catalysed by fructokinase: A3Q34_01575.
  Sucrose <=> D-Fructose. Sucrose + H2O <=> D-Fructose + D-Glucose (R00801, EC 3.2.1.20). Catalysed by alpha-glucosidase: A3Q34_05295.
  (S)-3-Methyl-2-oxopentanoic acid + Enzyme N6-(lipoyl)lysine <=> [Dihydrolipoyllysine-residue (2-methylpropanoyl)transferase] S-(2-methylbutanoyl)dihydrolipoyllysine + CO2 (R04225, EC 1.2.4.4). Catalysed by 2-oxoisovalerate dehydrogenase E1 component subunit alpha: A3Q34_16110; 2-oxoisovalerate dehydrogenase E1 component subunit beta: A3Q34_16115; 2-oxoisovalerate dehydrogenase E1 component: A3Q34_12170.
  Enzyme N6-(dihydrolipoyl)lysine + NAD+ <=> Enzyme N6-(lipoyl)lysine + NADH + H+ (R07618, EC 1.8.1.4). Catalysed by dihydrolipoyl dehydrogenase: A3Q34_13390.

Other genes on the map
  A3Q34_09900: thiosulfate sulfurtransferase [K02439; EC 2.8.1.1]
  A3Q34_17430: phosphate acyltransferase [K03621; EC 2.3.1.274]

Modules complete in this genome
  Valine/isoleucine biosynthesis, pyruvate => valine / 2-oxobutanoate => isoleucine (M00019)
  Cysteine biosynthesis, serine => cysteine (M00021)
  Shikimate pathway, phosphoenolpyruvate + erythrose-4P => chorismate (M00022)
  Tryptophan biosynthesis, chorismate => tryptophan (M00023)
  Riboflavin biosynthesis, plants and bacteria, GTP => riboflavin/FMN/FAD (M00125)
  Histidine biosynthesis, PRPP => histidine (M00026)
  Glyoxylate cycle (M00012)
  Ubiquinone biosynthesis, prokaryotes, chorismate (+ polyprenyl-PP) => ubiquinol (M00117)
  Threonine biosynthesis, aspartate => homoserine => threonine (M00018)
  Heme biosynthesis, plants and bacteria, glutamate => heme (M00121)
  Leucine biosynthesis, 2-oxoisovalerate => 2-oxoisocaproate (M00432)
  Siroheme biosynthesis, glutamyl-tRNA => siroheme (M00846)
  dTDP-L-Rha biosynthesis, Glc-1P => dTDP-L-Rha (M00793)
